De Novo Triacylglycerol Biosynthesis TG(14:1(9Z)/18:3(9Z,12Z,15Z)/20:1(11Z)) (SMP0021064, PW021939)

Organism: Homo sapiens
Category: Metabolic

Summary:
A triglyceride (TG, triacylglycerol, TAG, or triacylglyceride) is an ester derived from glycerol and three fatty acids. Triglycerides are the main constituents of body fat in humans and other animals, as well as vegetable fat. They are also present in the blood to enable the bidirectional transference of adipose fat and blood glucose from the liver, and are a major component of human skin oils. (Wikipedia) De novo biosynthesis of triglycerides is also known as the phosphatidic acid pathway, and it is mainly associated with the liver and adipose tissue. All membrane-localized enzymes are coloured dark green in the image. First, dihydroxyacetone phosphate (or glycerone phosphate) from glycolysis is used by the cytosolic enzyme glycerol-3-phosphate dehydrogenase [NAD(+)] to synthesize sn-glycerol 3-phosphate. Second, the mitochondrial outer membrane enzyme glycerol-3-phosphate acyltransferase esterifies an acyl-group to the sn-1 position of sn-glycerol 3-phosphate to form 1-acyl-sn-glycerol 3-phosphate (lysophosphatidic acid or LPA). The next three steps are localized to the endoplasmic reticulum membrane. The enzyme 1-acyl-sn-glycerol-3-phosphate acyltransferase converts LPA into phosphatidic acid (1,2-diacyl-sn-glycerol 3-phosphate) by esterifying an acyl-group to the sn-2 position of the glycerol backbone. Next, magnesium-dependent phosphatidate phosphatase catalyzes the conversion of phosphatidic acid into diacylglycerol. Last, the enzyme diacylglycerol O-acyltransferase synthesizes triacylglycerol from diacylglycerol and a fatty acyl-CoA.

Reactions and transport:
1. NADH + Dihydroxyacetone phosphate + Hydrogen Ion => NAD + Glycerol 3-phosphate; enzyme: Glycerol-3-phosphate dehydrogenase [NAD(+)], cytoplasmic (GPD1)
2. Myristoleoyl-CoA + Glycerol 3-phosphate => Coenzyme A + LPA(14:1(9Z)/0:0); enzyme: Glycerol-3-phosphate acyltransferase 1, mitochondrial (GPAM)
3. alpha-Linolenoyl-CoA + LPA(14:1(9Z)/0:0) => Coenzyme A + PA(14:1(9Z)/18:3(9Z,12Z,15Z)); enzyme: 1-acyl-sn-glycerol-3-phosphate acyltransferase alpha (AGPAT1)
4. Water + PA(14:1(9Z)/18:3(9Z,12Z,15Z)) => DG(14:1(9Z)/18:3(9Z,12Z,15Z)/0:0) + Phosphate; enzyme: Phosphatidate phosphatase LPIN1 (LPIN1)
5. DG(14:1(9Z)/18:3(9Z,12Z,15Z)/0:0) + Gondoyl-CoA => Coenzyme A + TG(14:1(9Z)/18:3(9Z,12Z,15Z)/20:1(11Z)); enzyme: Diacylglycerol O-acyltransferase 1 (DGAT1)

Linked pathways:
Glycolysis via Dihydroxyacetone phosphate

Proteins:
Glycerol-3-phosphate acyltransferase 1, mitochondrial (GPAM, Q9HCL2); Glycerol-3-phosphate dehydrogenase [NAD(+)], cytoplasmic (GPD1, P21695); 1-acyl-sn-glycerol-3-phosphate acyltransferase alpha (AGPAT1, Q99943); Diacylglycerol O-acyltransferase 1 (DGAT1, O75907); Phosphatidate phosphatase LPIN1 (LPIN1, Q14693)

Metabolites:
Coenzyme A; DG(14:1(9Z)/18:3(9Z,12Z,15Z)/0:0); Dihydroxyacetone phosphate; Glycerol 3-phosphate; Gondoyl-CoA; Hydrogen Ion; LPA(14:1(9Z)/0:0); Myristoleoyl-CoA; NAD; NADH; PA(14:1(9Z)/18:3(9Z,12Z,15Z)); Phosphate; TG(14:1(9Z)/18:3(9Z,12Z,15Z)/20:1(11Z)); Water; alpha-Linolenoyl-CoA

References:
PMID 18238778, PMID 21873652, PMID 16214399, PMID 8944226, PMID 24549054, PMID 7772607, PMID 14702039, PMID 17974005